The Consensus Genome-Scale Metabolic Model of Yeast (hongzhonglu/digital_cell_course): Vitamin b6 metabolism
Organism: Saccharomyces cerevisiae S288C
7 reactions and 3 genes.

- 4-(phosphonooxy)-L-threonine + H2O → 4-hydroxy-L-threonine + phosphate in the cytoplasm. 4-hydroxy-L-threonine synthase (EC 4.2.3.1), encoded by THR4. PMID 8082795. KEGG R05086; MetaNetX MNXR95024.
- H2O + oxygen + pyridoxamine 5'-phosphate → ammonium + hydrogen peroxide + pyridoxal 5'-phosphate in the cytoplasm. pyridoxamine 5'-phosphate oxidase (EC 1.4.3.5), encoded by PDX3. KEGG R00277; MetaNetX MNXR103355.
- oxygen + pyridoxine → hydrogen peroxide + pyridoxal in the cytoplasm. pyridoxine oxidase (EC 1.4.3.5), encoded by PDX3. KEGG R01711; MetaNetX MNXR103363.
- ammonium + 2 H2O + 0.5 oxygen + pyridoxal → 2 hydrogen peroxide + pyridoxamine in the cytoplasm. pyridoxal oxidase (EC 1.4.3.5), encoded by PDX3. MetaNetX MNXR103365.
- H2O + pyridoxamine 5'-phosphate → phosphate + pyridoxamine in the cytoplasm. pyridoxamine phosphatase, no gene assigned. KEGG R02494; MetaNetX MNXR100763.
- ATP + pyridoxine → ADP + H+ + pyridoxine 5'-phosphate in the cytoplasm. pyridoxine kinase (EC 2.7.1.35), encoded by BUD16. KEGG R01909; MetaNetX MNXR103362.
- oxygen + pyridoxine 5'-phosphate → hydrogen peroxide + pyridoxal 5'-phosphate in the cytoplasm. pyridoxine 5'-phosphate oxidase (EC 1.4.3.5), encoded by PDX3. KEGG R00278; MetaNetX MNXR102438. rxnDirection curated (PR #227)

Genes: THR4, PDX3, BUD16